Biotin metabolism - Bacillus sp. SD-4
KEGG pathway basd00780
Organism: Bacillus sp. SD-4 (Prokaryotes > Bacteria > Bacilli > Bacillus)
Derived from the reference map by orthology, which does not show that the pathway is active here.
Class: Metabolism > Metabolism of cofactors and vitamins

Pimeloyl-ACP biosynthesis, BioC-BioH pathway, malonyl-ACP => pimeloyl-ACP (module M00572, complete in this genome):
1. Malonyl-[acyl-carrier protein] => Malonyl-[acp] methyl ester. S-Adenosyl-L-methionine + Malonyl-[acyl-carrier protein] <=> S-Adenosyl-L-homocysteine + Malonyl-[acp] methyl ester (R09543, EC 2.1.1.197). Catalysed by malonyl-CoA O-methyltransferase: bioC (LCG60_01695).
2. Malonyl-[acp] methyl ester => 3-Ketoglutaryl-[acp] methyl ester. Malonyl-[acp] methyl ester + Malonyl-[acyl-carrier protein] <=> 3-Ketoglutaryl-[acp] methyl ester + CO2 + Acyl-carrier protein (R10115, EC 2.3.1.179). Catalysed by 3-oxoacyl-[acyl-carrier-protein] synthase II: fabF (LCG60_15430).
3. 3-Ketoglutaryl-[acp] methyl ester => 3-Hydroxyglutaryl-[acp] methyl ester. 3-Ketoglutaryl-[acp] methyl ester + NADPH + H+ <=> 3-Hydroxyglutaryl-[acp] methyl ester + NADP+ (R10116, EC 1.1.1.100). Catalysed by 3-oxoacyl-[acyl-carrier protein] reductase: fabG (LCG60_00350), LCG60_04145, LCG60_06385, LCG60_06970, LCG60_13430, fabG (LCG60_19895), LCG60_24170.
4. 3-Hydroxyglutaryl-[acp] methyl ester => Enoylglutaryl-[acp] methyl ester. 3-Hydroxyglutaryl-[acp] methyl ester <=> Enoylglutaryl-[acp] methyl ester + H2O (R10117, EC 4.2.1.59). Catalysed by 3-hydroxyacyl-[acyl-carrier-protein] dehydratase: LCG60_08375, fabZ (LCG60_26265).
5. Enoylglutaryl-[acp] methyl ester => Glutaryl-[acp] methyl ester. Enoylglutaryl-[acp] methyl ester + NADPH + H+ <=> Glutaryl-[acp] methyl ester + NADP+ (R10118, EC 1.3.1.10). Catalysed by enoyl-[acyl-carrier protein] reductase I: fabI (LCG60_15220).
6. Glutaryl-[acp] methyl ester => 3-Ketopimeloyl-[acp] methyl ester. Glutaryl-[acp] methyl ester + Malonyl-[acyl-carrier protein] <=> 3-Ketopimeloyl-[acp] methyl ester + CO2 + Acyl-carrier protein (R10119, EC 2.3.1.179). Catalysed by 3-oxoacyl-[acyl-carrier-protein] synthase II: fabF.
7. 3-Ketopimeloyl-[acp] methyl ester => 3-Hydroxypimeloyl-[acp] methyl ester. 3-Ketopimeloyl-[acp] methyl ester + NADPH + H+ <=> 3-Hydroxypimeloyl-[acp] methyl ester + NADP+ (R10120, EC 1.1.1.100). Catalysed by 3-oxoacyl-[acyl-carrier protein] reductase: fabG, LCG60_04145, LCG60_06385, LCG60_06970, LCG60_13430, LCG60_24170.
8. 3-Hydroxypimeloyl-[acp] methyl ester => Enoylpimeloyl-[acp] methyl ester. 3-Hydroxypimeloyl-[acp] methyl ester <=> Enoylpimeloyl-[acp] methyl ester + H2O (R10121, EC 4.2.1.59). Catalysed by 3-hydroxyacyl-[acyl-carrier-protein] dehydratase: LCG60_08375, fabZ.
9. Enoylpimeloyl-[acp] methyl ester => Pimeloyl-[acyl-carrier protein] methyl ester. Enoylpimeloyl-[acp] methyl ester + NADPH + H+ <=> Pimeloyl-[acyl-carrier protein] methyl ester + NADP+ (R10122, EC 1.3.1.10). Catalysed by enoyl-[acyl-carrier protein] reductase I: fabI.
10. Pimeloyl-[acyl-carrier protein] methyl ester => Pimeloyl-[acyl-carrier protein]. Pimeloyl-[acyl-carrier protein] methyl ester + H2O <=> Pimeloyl-[acyl-carrier protein] + Methanol (R09725, EC 3.1.1.85). Catalysed by pimeloyl-[acyl-carrier protein] methyl ester esterase: LCG60_01700.

Biotin biosynthesis, pimeloyl-ACP/CoA => biotin (module M00123, complete in this genome):
1. Pimeloyl-[acyl-carrier protein] => 8-Amino-7-oxononanoate. Pimeloyl-[acyl-carrier protein] + L-Alanine <=> 8-Amino-7-oxononanoate + Acyl-carrier protein + CO2 (R10124, EC 2.3.1.47). Catalysed by 8-amino-7-oxononanoate synthase: bioF (LCG60_01705).
2. New starting compound: Pimeloyl-CoA => 8-Amino-7-oxononanoate. Pimeloyl-CoA + L-Alanine <=> 8-Amino-7-oxononanoate + CoA + CO2 (R03210, EC 2.3.1.47). Catalysed by 8-amino-7-oxononanoate synthase: bioF.
3. 8-Amino-7-oxononanoate => 7,8-Diaminononanoate. S-Adenosyl-L-methionine + 8-Amino-7-oxononanoate <=> S-Adenosyl-4-methylthio-2-oxobutanoate + 7,8-Diaminononanoate (R03231, EC 2.6.1.62). Catalysed by adenosylmethionine---8-amino-7-oxononanoate aminotransferase: bioA (LCG60_01715).
4. 7,8-Diaminononanoate => Dethiobiotin. ATP + 7,8-Diaminononanoate + CO2 <=> ADP + Orthophosphate + Dethiobiotin (R03182, EC 6.3.3.3). Catalysed by dethiobiotin synthetase: bioD (LCG60_01710).
5. Dethiobiotin => Biotin. Dethiobiotin + Sulfur donor + 2 S-Adenosyl-L-methionine + 2 e- + 2 H+ <=> Biotin + 2 L-Methionine + 2 5'-Deoxyadenosine (R01078, EC 2.8.1.6). Catalysed by biotin synthase: bioB (LCG60_01690).

Further reactions:
8-Amino-7-(carboxyamino)nonanoate => Dethiobiotin. 8-Amino-7-(carboxyamino)nonanoate + ATP <=> Dethiobiotin + ADP + Orthophosphate (R12934, EC 6.3.3.3). Catalysed by dethiobiotin synthetase: bioD.
Biotin => Biotinyl-5'-AMP. ATP + Biotin <=> Diphosphate + Biotinyl-5'-AMP (R01074, EC 6.3.4.15). Catalysed by BirA family transcriptional regulator, biotin operon repressor / biotin---[acetyl-CoA-carboxylase] ligase: LCG60_21395.
Biotinyl-5'-AMP => Holo-[carboxylase]. Biotinyl-5'-AMP + Apo-[carboxylase] <=> AMP + Holo-[carboxylase] (R05145, EC 6.3.4.15). Catalysed by BirA family transcriptional regulator, biotin operon repressor / biotin---[acetyl-CoA-carboxylase] ligase: LCG60_21395.

Modules complete in this genome:
Biotin biosynthesis, pimeloyl-ACP/CoA => biotin (M00123)
Pimeloyl-ACP biosynthesis, BioC-BioH pathway, malonyl-ACP => pimeloyl-ACP (M00572)
